Path2Models BMID000000140913: Glycerophospholipid metabolism
Organism: Francisella tularensis subsp. tularensis TIGB03
18 reactions and 17 genes.
The model assigns no subsystems; reactions are grouped by the KEGG pathway of their KEGG reaction, so a group may be only a fragment of its pathway. Arrows are two-way because the pipeline did not curate directions.

1. CDP-diacylglycerol:L-serine 3-phosphatidyltransferase, EC 2.7.8.8
   H(+) + CMP + 3-sn-phosphatidyl-L-serine ⇌ a CDP-diacylglycerol + L-serine  (intracellular)
   Genes: FTU_0873

2. CDP-diacylglycerol:choline O-phosphatidyltransferase, EC 2.7.8.24
   H(+) + a 1,2-diacyl-sn-glycero-3-phosphocholine + CMP ⇌ a CDP-diacylglycerol + choline  (intracellular)
   Genes: FTU_1576

3. CTP:phosphatidate cytidyltransferase, EC 2.7.7.41
   H(+) + diphosphate(3-) + a CDP-diacylglycerol ⇌ H(+) + a 1,2-diacylglycerol-3-phosphate + CTP(3-)  (intracellular)
   Genes: FTU_0297 or FTU_0380

4. acyl-CoA:1-acyl-sn-glycerol-3-phosphate 2-O-acyltransferase, EC 2.3.1.51
   a 1,2-diacylglycerol-3-phosphate + CoA ⇌ 1-acyl-sn-glycerol 3-phosphate + acyl-CoA  (intracellular)
   Genes: FTU_1763 or FTU_1764

5. acyl-CoA:sn-glycerol-3-phosphate 1-O-acyltransferase, EC 2.3.1.15
   CoA + 1-acyl-sn-glycerol 3-phosphate ⇌ acyl-CoA + sn-glycerol 3-phosphate(2-)  (intracellular)
   Genes: FTU_1157 or FTU_1396

6. Phosphatidylglycerol cholinephosphohydrolase, EC 3.1.4.3
   H2O + sn-glycerol 3-phosphate(2-) ⇌ H(+) + 1,2-diacyl-sn-glycerol + sn-glycerol 3-phosphate(2-)  (intracellular)
   Genes: FTU_0207

7. Phosphatidylcholine cholinephosphohydrolase, EC 3.1.4.3
   H(+) + choline phosphate + 1,2-diacyl-sn-glycerol ⇌ a 1,2-diacyl-sn-glycero-3-phosphocholine + H2O  (intracellular)
   Genes: FTU_0207

8. Phosphatidylethanolamine ethanolaminephosphohydrolase, EC 3.1.4.3
   H2O + sn-glycero-3-phosphoethanolamine zwitterion ⇌ phosphoethanolamine + 1,2-diacyl-sn-glycerol  (intracellular)
   Genes: FTU_0207

9. sn-Glycero-3-phosphoethanolamine glycerophosphohydrolase, EC 3.1.4.2, 3.1.4.46
   H2O + sn-glycero-3-phosphoethanolamine zwitterion ⇌ H(+) + ethanolamine + sn-glycerol 3-phosphate(2-)  (intracellular)
   Genes: FTU_0767 or FTU_1166

10. L-1-phosphatidylethanolamine:L-serine phosphatidyltransferase, EC 2.7.8.29
   ethanolamine + 3-sn-phosphatidyl-L-serine ⇌ sn-glycero-3-phosphoethanolamine zwitterion + L-serine  (intracellular)
   Genes: FTU_0439

11. Phsophatidyl-L-serine carboxy-lyase, EC 4.1.1.65
   H(+) + 3-sn-phosphatidyl-L-serine ⇌ CO(2) + sn-glycero-3-phosphoethanolamine zwitterion  (intracellular)
   Genes: FTU_0439

12. sn-Glycerol-3-phosphate:NAD+ 2-oxidoreductase, EC 1.1.1.261, 1.1.1.8, 1.1.1.94
   H(+) + NADH(2-) + glycerone phosphate ⇌ sn-glycerol 3-phosphate(2-) + NAD(+)  (intracellular)
   Genes: FTU_0910

13. sn-Glycerol-3-phosphate:NADP+ 2-oxidoreductase, EC 1.1.1.261, 1.1.1.94
   H(+) + NADPH + glycerone phosphate ⇌ NADP(+) + sn-glycerol 3-phosphate(2-)  (intracellular)
   Genes: FTU_0910

14. sn-Glycerol-3-phosphate:(acceptor) 2-oxidoreductase, EC 1.1.5.3, 1.1.99.5
   H(+) + sn-glycerol 3-phosphate(2-) + FAD ⇌ H(+) + FADH2 + glycerone phosphate  (intracellular)
   Genes: FTU_0123

15. sn-Glycero-3-phosphocholine glycerophosphohydrolase, EC 3.1.4.2, 3.1.4.46
   H2O + L-alpha-glycerophosphocholine ⇌ H(+) + sn-glycerol 3-phosphate(2-) + choline  (intracellular)
   Genes: FTU_0767 or FTU_1166

16. CDP-diacylglycerol:sn-glycerol-3-phosphate 3-phosphatidyltransferase, EC 2.7.8.5
   H(+) + CMP + 3-(3-sn-phosphatidyl)-sn-glycerol 1-phosphate ⇌ a CDP-diacylglycerol + sn-glycerol 3-phosphate(2-)  (intracellular)
   Genes: FTU_0299 or FTU_0382

17. CDP-diacylglycerol:phosphatidylglycerol 3-phosphatidyltransferase, EC 2.7.8.-, 2.7.8.5
   H(+) + CMP + a cardiolipin ⇌ a CDP-diacylglycerol + sn-glycerol 3-phosphate(2-)  (intracellular)
   Genes: FTU_1037

18. R07390, EC 2.7.8.-
   alditol + a cardiolipin ⇌ 2 sn-glycerol 3-phosphate(2-)  (intracellular)
   Genes: FTU_1037